Organism: Bos taurus
Category: Metabolic

Reactions:
1. NADH + Dihydroxyacetone phosphate + Hydrogen Ion => NAD + Glycerol 3-phosphate; catalyst: Glycerol-3-phosphate dehydrogenase [NAD(+)], cytoplasmic (GPD1)
2. Eicosapentaenoyl-CoA + Glycerol 3-phosphate => Coenzyme A + LPA(20:5(5Z,8Z,11Z,14Z,17Z)/0:0); catalyst: Dihydroxyacetone phosphate acyltransferase (GNPAT)
3. Transport: LPA(20:5(5Z,8Z,11Z,14Z,17Z)/0:0) [Mitochondrial Outer Membrane] => LPA(20:5(5Z,8Z,11Z,14Z,17Z)/0:0) [Endoplasmic Reticulum Membrane]
4. Adrenoyl-CoA + LPA(20:5(5Z,8Z,11Z,14Z,17Z)/0:0) => Coenzyme A + PA(20:5(5Z,8Z,11Z,14Z,17Z)/22:4(7Z,10Z,13Z,16Z)); catalyst: 1-acyl-sn-glycerol-3-phosphate acyltransferase alpha (AGPAT1)
5. Water + PA(20:5(5Z,8Z,11Z,14Z,17Z)/22:4(7Z,10Z,13Z,16Z)) => DG(20:5(5Z,8Z,11Z,14Z,17Z)/22:4(7Z,10Z,13Z,16Z)/0:0) + Phosphate; catalyst: Lipin 1 (LPIN1)
6. Clupanodonoyl-CoA + DG(20:5(5Z,8Z,11Z,14Z,17Z)/22:4(7Z,10Z,13Z,16Z)/0:0) => Coenzyme A + TG(20:5(5Z,8Z,11Z,14Z,17Z)/22:4(7Z,10Z,13Z,16Z)/22:5(7Z,10Z,13Z,16Z,19Z)); catalyst: Diacylglycerol O-acyltransferase 1 (DGAT1)

Linked pathways:
Glycolysis via Dihydroxyacetone phosphate

Proteins:
Glycerol-3-phosphate dehydrogenase [NAD(+)], cytoplasmic (GPD1, Q5EA88); Dihydroxyacetone phosphate acyltransferase (GNPAT, A4IF87); Lipin 1 (LPIN1, E1BPE8); Diacylglycerol O-acyltransferase 1 (DGAT1, Q8MK44); 1-acyl-sn-glycerol-3-phosphate acyltransferase alpha (AGPAT1, Q95JH2)

Metabolites:
Adrenoyl-CoA; Clupanodonoyl-CoA; Coenzyme A; DG(20:5(5Z,8Z,11Z,14Z,17Z)/22:4(7Z,10Z,13Z,16Z)/0:0); Dihydroxyacetone phosphate; Eicosapentaenoyl-CoA; Glycerol 3-phosphate; Hydrogen Ion; LPA(20:5(5Z,8Z,11Z,14Z,17Z)/0:0); NAD; NADH; PA(20:5(5Z,8Z,11Z,14Z,17Z)/22:4(7Z,10Z,13Z,16Z)); Phosphate; TG(20:5(5Z,8Z,11Z,14Z,17Z)/22:4(7Z,10Z,13Z,16Z)/22:5(7Z,10Z,13Z,16Z,19Z)); Water

Summary:
A triglyceride (TG, triacylglycerol, TAG, or triacylglyceride) is an ester derived from glycerol and three fatty acids. Triglycerides are the main constituents of body fat in humans and other animals, as well as vegetable fat. They are also present in the blood to enable the bidirectional transference of adipose fat and blood glucose from the liver, and are a major component of human skin oils (Wikipedia). De novo biosynthesis of triglycerides is also known as the phosphatidic acid pathway, and it is mainly associated with the liver and adipose tissue. All membrane-localized enzymes are coloured dark green in the image. First, dihydroxyacetone phosphate (or glycerone phosphate) from glycolysis is used by the cytosolic enzyme glycerol-3-phosphate dehydrogenase [NAD(+)] to synthesize sn-glycerol 3-phosphate. Second, the mitochondrial outer membrane enzyme glycerol-3-phosphate acyltransferase esterifies an acyl-group to the sn-1 position of sn-glycerol 3-phosphate to form 1-acyl-sn-glycerol 3-phosphate (lysophosphatidic acid or LPA). The next three steps are localized to the endoplasmic reticulum membrane. The enzyme 1-acyl-sn-glycerol-3-phosphate acyltransferase converts LPA into phosphatidic acid (1,2-diacyl-sn-glycerol 3-phosphate) by esterifying an acyl-group to the sn-2 position of the glycerol backbone. Next, magnesium-dependent phosphatidate phosphatase catalyzes the conversion of phosphatidic acid into diacylglycerol. Last, the enzyme diacylglycerol O-acyltransferase synthesizes triacylglycerol from diacylglycerol and a fatty acyl-CoA.

Pathway: De Novo Triacylglycerol Biosynthesis TG(20:5(5Z,8Z,11Z,14Z,17Z)/22:4(7Z,10Z,13Z,16Z)/22:5(7Z,10Z,13Z,16Z,19Z)) (SMP0076967, PW077983)